A KEGG organism pathway
Organism: Xanthomonas euvesicatoria pv. vesicatoria (Prokaryotes > Bacteria > other Gammaproteobacteria > Xanthomonas)
The steps and any description are KEGG's general ones. This genome's genes are matched to them by orthology.

Reactions:
- p-Tolualdehyde => Toluate. p-Tolualdehyde + NADP+ + H2O <=> Toluate + NADPH + H+ (R05289, EC 1.2.1.28). Catalysed by benzaldehyde dehydrogenase (NAD): XCV0367.
- 2-Methylbenzaldehyde => o-Toluate. 2-Methylbenzaldehyde + NADP+ + H2O <=> o-Toluate + NADPH + H+ (R05663, EC 1.2.1.28). Catalysed by benzaldehyde dehydrogenase (NAD): XCV0367.
- 3-Methylbenzaldehyde => m-Methylbenzoate. 3-Methylbenzaldehyde + NADP+ + H2O <=> m-Methylbenzoate + NADPH + H+ (R05664, EC 1.2.1.28). Catalysed by benzaldehyde dehydrogenase (NAD): XCV0367.
- 2-Hydroxy-2,4-pentadienoate => 4-Hydroxy-2-oxopentanoate. 2-Hydroxy-2,4-pentadienoate + H2O <=> 4-Hydroxy-2-oxopentanoate (R02601, EC 4.2.1.80). Catalysed by 2-keto-4-pentenoate hydratase: XCV0146.

This pathway is Xylene degradation - Xanthomonas euvesicatoria pv. vesicatoria.
KEGG pathway xcv00622
Class: Metabolism > Xenobiotics biodegradation and metabolism
